Transport, Inner Membrane in Rhizobium tropici CIAT 899
Subsystem of KBase model GCF_000330885.1, a genome-scale metabolic model of Rhizobium tropici CIAT 899. It holds 31 reactions and 170 genes.
The model file names no subsystems; reactions are grouped by the subsystem or pathway that their identifiers have in BiGG, VMH, KEGG or MetaCyc, so a group may be only a fragment of its pathway.

1. D-xylose transport via ABC system
   H2O [cytosol] + ATP [cytosol] + Xylose [extracellular space] → ADP [cytosol] + Phosphate [cytosol] + H+ [cytosol] + Xylose [cytosol]
   Genes: RTCIAT899_RS15405 and RTCIAT899_RS13300 and RTCIAT899_RS13290 and RTCIAT899_RS15415 and RTCIAT899_RS15410

2. ATP phosphohydrolase (glycerol-3-phosphate-importing), EC 3.6.3.20, 7.6.2.j
   H2O [cytosol] + ATP [cytosol] + Glycerol-3-phosphate [extracellular space] → ADP [cytosol] + Phosphate [cytosol] + H+ [cytosol] + Glycerol-3-phosphate [cytosol]
   Genes: (RTCIAT899_RS23935 and RTCIAT899_RS17600 and RTCIAT899_RS17595 and RTCIAT899_RS07735 and RTCIAT899_RS15860 and RTCIAT899_RS29985 and RTCIAT899_RS20195 and RTCIAT899_RS00365 and RTCIAT899_RS27140) or (RTCIAT899_RS07750 and RTCIAT899_RS15875) or (RTCIAT899_RS00380 and RTCIAT899_RS17610 and RTCIAT899_RS07740 and RTCIAT899_RS30195) or (RTCIAT899_RS17620 and RTCIAT899_RS07745 and RTCIAT899_RS17605)

3. nonpolar-amino-acid-transporting ATPase, EC 3.6.3.22
   H2O [cytosol] + ATP [cytosol] + L-Leucine [extracellular space] → ADP [cytosol] + Phosphate [cytosol] + H+ [cytosol] + L-Leucine [cytosol]
   Genes: (RTCIAT899_RS29315 and RTCIAT899_RS25130 and RTCIAT899_RS03095 and RTCIAT899_RS13735 and RTCIAT899_RS28570 and RTCIAT899_RS19850) or (RTCIAT899_RS19840 and RTCIAT899_RS29325 and RTCIAT899_RS25120 and RTCIAT899_RS03105 and RTCIAT899_RS13745) or (RTCIAT899_RS13740 and RTCIAT899_RS03090 and RTCIAT899_RS29320 and RTCIAT899_RS28550 and RTCIAT899_RS19830 and RTCIAT899_RS25135) or (RTCIAT899_RS28555 and RTCIAT899_RS29330 and RTCIAT899_RS06220 and RTCIAT899_RS25125 and RTCIAT899_RS19835 and RTCIAT899_RS13750 and RTCIAT899_RS03100) or (RTCIAT899_RS13725 and RTCIAT899_RS24955)

4. arginine/ornithine antiporter
   L-Arginine [extracellular space] + Ornithine [cytosol] ⇌ L-Arginine [cytosol] + Ornithine [extracellular space]
   Genes: RTCIAT899_RS07775

5. nonpolar-amino-acid-transporting ATPase, EC 3.6.3.22
   H2O [cytosol] + ATP [cytosol] + L-Methionine [extracellular space] → ADP [cytosol] + Phosphate [cytosol] + L-Methionine [cytosol] + H+ [cytosol]
   Genes: RTCIAT899_RS14265 and RTCIAT899_RS30445 and RTCIAT899_RS14255 and RTCIAT899_RS30435

6. ATP phosphohydrolase (polar-amino-acid-importing), EC 3.6.3.21
   H2O [cytosol] + ATP [cytosol] + L-Histidine [extracellular space] → ADP [cytosol] + Phosphate [cytosol] + H+ [cytosol] + L-Histidine [cytosol]
   Genes: RTCIAT899_RS30690 or (RTCIAT899_RS28915 and RTCIAT899_RS23910) or (RTCIAT899_RS23920 and RTCIAT899_RS28905 and RTCIAT899_RS28540)

7. ethanesulfonate transport via ABC system
   H2O [cytosol] + ATP [cytosol] + ethanesulfonate [extracellular space] → ADP [cytosol] + Phosphate [cytosol] + H+ [cytosol] + ethanesulfonate [cytosol]
   Genes: RTCIAT899_RS10205 and RTCIAT899_RS10210 and RTCIAT899_RS10220

8. ATP phosphohydrolase (taurine-importing), EC 3.6.3.36, 3.A.1.17.-
   H2O [cytosol] + ATP [cytosol] + Taurine [extracellular space] → ADP [cytosol] + Phosphate [cytosol] + H+ [cytosol] + Taurine [cytosol]
   Genes: (RTCIAT899_RS10205 and RTCIAT899_RS10210 and RTCIAT899_RS10220) or (RTCIAT899_RS22725 and RTCIAT899_RS17385 and RTCIAT899_RS17390) or RTCIAT899_RS25360 or RTCIAT899_RS26590 or RTCIAT899_RS25355

9. spermidine transport via ABC system, EC 3.6.3.31
   H2O [cytosol] + ATP [cytosol] + Spermidine [extracellular space] → ADP [cytosol] + Phosphate [cytosol] + H+ [cytosol] + Spermidine [cytosol]
   Genes: RTCIAT899_RS30580 and RTCIAT899_RS03555 and RTCIAT899_RS23405 and RTCIAT899_RS00865 and RTCIAT899_RS24465 and RTCIAT899_RS03560 and RTCIAT899_RS15515 and RTCIAT899_RS30590 and RTCIAT899_RS00850 and RTCIAT899_RS15505 and RTCIAT899_RS03565 and RTCIAT899_RS23410 and RTCIAT899_RS30595 and RTCIAT899_RS00855 and RTCIAT899_RS23395 and RTCIAT899_RS15500 and RTCIAT899_RS24475 and RTCIAT899_RS30745 and RTCIAT899_RS21215 and RTCIAT899_RS00860 and RTCIAT899_RS23400 and RTCIAT899_RS15510 and RTCIAT899_RS21620

10. D-methionine transport via ABC system, EC 7.4.2.j
   H2O [cytosol] + ATP [cytosol] + D-Methionine [extracellular space] → ADP [cytosol] + Phosphate [cytosol] + H+ [cytosol] + D-Methionine [cytosol]
   Genes: RTCIAT899_RS14265 and RTCIAT899_RS30445 and RTCIAT899_RS14255 and RTCIAT899_RS30435

11. putrescine transport via ABC system, EC 3.6.3.31
   H2O [cytosol] + ATP [cytosol] + Putrescine [extracellular space] → ADP [cytosol] + Phosphate [cytosol] + H+ [cytosol] + Putrescine [cytosol]
   Genes: RTCIAT899_RS30580 and RTCIAT899_RS03555 and RTCIAT899_RS23405 and RTCIAT899_RS00865 and RTCIAT899_RS24465 and RTCIAT899_RS03560 and RTCIAT899_RS15515 and RTCIAT899_RS30590 and RTCIAT899_RS15505 and RTCIAT899_RS00850 and RTCIAT899_RS03565 and RTCIAT899_RS23410 and RTCIAT899_RS30595 and RTCIAT899_RS00855 and RTCIAT899_RS23395 and RTCIAT899_RS15500 and RTCIAT899_RS24475 and RTCIAT899_RS30745 and RTCIAT899_RS21215 and RTCIAT899_RS00860 and RTCIAT899_RS23400 and RTCIAT899_RS15510 and RTCIAT899_RS21620

12. 3-phenylpropionate transport via proton symport, reversible
   H+ [extracellular space] + Phenylpropanoate [extracellular space] ⇌ H+ [cytosol] + Phenylpropanoate [cytosol]
   Genes: RTCIAT899_RS10010

13. L-arabinose transport via ABC system
   H2O [cytosol] + ATP [cytosol] + L-Arabinose [extracellular space] → ADP [cytosol] + Phosphate [cytosol] + H+ [cytosol] + L-Arabinose [cytosol]
   Genes: (RTCIAT899_RS23940 and RTCIAT899_RS26830 and RTCIAT899_RS26835 and RTCIAT899_RS13485 and RTCIAT899_RS17570) or (RTCIAT899_RS26695 and RTCIAT899_RS13245)

14. ATP phosphohydrolase (disaccharide-importing), EC 3.6.3.18
   H2O [cytosol] + ATP [cytosol] + Amylotriose [extracellular space] → ADP [cytosol] + Phosphate [cytosol] + H+ [cytosol] + Amylotriose [cytosol]
   Genes: RTCIAT899_RS29965 and RTCIAT899_RS29865 and RTCIAT899_RS20180 and RTCIAT899_RS25640 and RTCIAT899_RS00415 and RTCIAT899_RS17695 and RTCIAT899_RS29855 and RTCIAT899_RS27095 and RTCIAT899_RS31040 and RTCIAT899_RS24060 and RTCIAT899_RS25645 and RTCIAT899_RS26820 and RTCIAT899_RS01515 and RTCIAT899_RS26840 and RTCIAT899_RS24070 and RTCIAT899_RS19865 and RTCIAT899_RS31055 and RTCIAT899_RS29850 and RTCIAT899_RS27100

15. ATP phosphohydrolase (polar-amino-acid-importing), EC 3.6.3.21
   H2O [cytosol] + ATP [cytosol] + L-Aspartate [extracellular space] → ADP [cytosol] + Phosphate [cytosol] + L-Aspartate [cytosol] + H+ [cytosol]
   Genes: RTCIAT899_RS08325 and RTCIAT899_RS22790 and RTCIAT899_RS22410 and RTCIAT899_RS22785 and RTCIAT899_RS08315 and RTCIAT899_RS20280 and RTCIAT899_RS08320 and RTCIAT899_RS22795

16. Maltose-ABC transport, EC 3.6.3.18, 3.6.3.19, 3.A.1.1.-
   H2O [cytosol] + ATP [cytosol] + Maltose [extracellular space] → ADP [cytosol] + Phosphate [cytosol] + H+ [cytosol] + Maltose [cytosol]
   Genes: (RTCIAT899_RS29865 and RTCIAT899_RS25640 and RTCIAT899_RS00415 and RTCIAT899_RS17695 and RTCIAT899_RS27095 and RTCIAT899_RS26820 and RTCIAT899_RS01515 and RTCIAT899_RS31055) or (RTCIAT899_RS23940 and RTCIAT899_RS26830 and RTCIAT899_RS26835 and RTCIAT899_RS13485 and RTCIAT899_RS17570) or (RTCIAT899_RS29965 and RTCIAT899_RS20180 and RTCIAT899_RS24060 and RTCIAT899_RS24070 and RTCIAT899_RS29855 and RTCIAT899_RS25645 and RTCIAT899_RS31040 and RTCIAT899_RS26840 and RTCIAT899_RS19865 and RTCIAT899_RS29850 and RTCIAT899_RS27100)

17. ATP phosphohydrolase (polar-amino-acid-importing), EC 3.6.3.21
   H2O [cytosol] + ATP [cytosol] + L-Glutamate [extracellular space] → ADP [cytosol] + Phosphate [cytosol] + L-Glutamate [cytosol] + H+ [cytosol]
   Genes: RTCIAT899_RS08325 and RTCIAT899_RS22790 and RTCIAT899_RS22410 and RTCIAT899_RS22785 and RTCIAT899_RS08315 and RTCIAT899_RS20280 and RTCIAT899_RS08320 and RTCIAT899_RS22795

18. Isethionate transport via ABC system
   H2O [cytosol] + ATP [cytosol] + Isethionate [extracellular space] → ADP [cytosol] + Phosphate [cytosol] + H+ [cytosol] + Isethionate [cytosol]
   Genes: RTCIAT899_RS10205 and RTCIAT899_RS10210 and RTCIAT899_RS10220

19. butanesulfonate transport via ABC system
   H2O [cytosol] + ATP [cytosol] + butanesulfonate [extracellular space] → ADP [cytosol] + Phosphate [cytosol] + H+ [cytosol] + butanesulfonate [cytosol]
   Genes: RTCIAT899_RS10205 and RTCIAT899_RS10210 and RTCIAT899_RS10220

20. Glycine betaine transport via ABC system, EC 3.A.1.12.-
   H2O [cytosol] + ATP [cytosol] + BET [extracellular space] → ADP [cytosol] + Phosphate [cytosol] + H+ [cytosol] + BET [cytosol]
   Genes: (RTCIAT899_RS12885 and RTCIAT899_RS02765 and RTCIAT899_RS10540) or (RTCIAT899_RS12875 and RTCIAT899_RS10530)

21. nonpolar-amino-acid-transporting ATPase, EC 3.6.3.22
   H2O [cytosol] + ATP [cytosol] + L-Proline [extracellular space] → ADP [cytosol] + Phosphate [cytosol] + H+ [cytosol] + L-Proline [cytosol]
   Genes: (RTCIAT899_RS12885 and RTCIAT899_RS02765 and RTCIAT899_RS10540) or (RTCIAT899_RS12875 and RTCIAT899_RS10530)

22. manganese transport in via proton symport, EC 2.A.55.-.-
   Mn2+ [extracellular space] + H+ [extracellular space] → Mn2+ [cytosol] + H+ [cytosol]
   Genes: RTCIAT899_RS31420 and RTCIAT899_RS31425 and RTCIAT899_RS31435 and RTCIAT899_RS17535

23. monosaccharide-transporting ATPase, EC 3.6.3.17
   H2O [cytosol] + ATP [cytosol] + D-Ribose [extracellular space] → ADP [cytosol] + Phosphate [cytosol] + H+ [cytosol] + D-Ribose [cytosol]
   Genes: RTCIAT899_RS22595 and RTCIAT899_RS19225 and RTCIAT899_RS28405 and RTCIAT899_RS19305 and RTCIAT899_RS26375 and RTCIAT899_RS27750 and RTCIAT899_RS29485 and RTCIAT899_RS13295 and RTCIAT899_RS19250 and RTCIAT899_RS19260 and RTCIAT899_RS31000 and RTCIAT899_RS31005 and RTCIAT899_RS30485 and RTCIAT899_RS26870 and RTCIAT899_RS27260 and RTCIAT899_RS28125 and RTCIAT899_RS27380 and RTCIAT899_RS27740 and RTCIAT899_RS19295 and RTCIAT899_RS27375 and RTCIAT899_RS28395 and RTCIAT899_RS27745 and RTCIAT899_RS28400 and RTCIAT899_RS26865 and RTCIAT899_RS22600 and RTCIAT899_RS19215 and RTCIAT899_RS31010 and RTCIAT899_RS26880

24. sulfoacetate transport via ABC system
   H2O [cytosol] + ATP [cytosol] + Sulfoacetate [extracellular space] → ADP [cytosol] + Phosphate [cytosol] + H+ [cytosol] + Sulfoacetate [cytosol]
   Genes: RTCIAT899_RS10205 and RTCIAT899_RS10210 and RTCIAT899_RS10220

25. maltohexaose transport via ABC system
   H2O [cytosol] + ATP [cytosol] + Maltohexaose [extracellular space] → ADP [cytosol] + Phosphate [cytosol] + H+ [cytosol] + Maltohexaose [cytosol]
   Genes: (RTCIAT899_RS29965 and RTCIAT899_RS20180 and RTCIAT899_RS29855 and RTCIAT899_RS19865) or (RTCIAT899_RS24060 and RTCIAT899_RS25645 and RTCIAT899_RS31040 and RTCIAT899_RS29850 and RTCIAT899_RS27100) or (RTCIAT899_RS29865 and RTCIAT899_RS25640 and RTCIAT899_RS00415 and RTCIAT899_RS17695 and RTCIAT899_RS27095 and RTCIAT899_RS26820 and RTCIAT899_RS01515 and RTCIAT899_RS31055) or (RTCIAT899_RS24070 and RTCIAT899_RS26840)

26. nonpolar-amino-acid-transporting ATPase, EC 3.6.3.22
   H2O [cytosol] + ATP [cytosol] + L-Isoleucine [extracellular space] → ADP [cytosol] + Phosphate [cytosol] + H+ [cytosol] + L-Isoleucine [cytosol]
   Genes: (RTCIAT899_RS25130 and RTCIAT899_RS29315 and RTCIAT899_RS03095 and RTCIAT899_RS13735 and RTCIAT899_RS28570 and RTCIAT899_RS19850) or (RTCIAT899_RS03105 and RTCIAT899_RS29325 and RTCIAT899_RS25120 and RTCIAT899_RS19840 and RTCIAT899_RS13745) or (RTCIAT899_RS13740 and RTCIAT899_RS03090 and RTCIAT899_RS29320 and RTCIAT899_RS28550 and RTCIAT899_RS19830 and RTCIAT899_RS25135) or (RTCIAT899_RS28555 and RTCIAT899_RS29330 and RTCIAT899_RS06220 and RTCIAT899_RS25125 and RTCIAT899_RS19835 and RTCIAT899_RS13750 and RTCIAT899_RS03100)

27. methanesulfonate transport via ABC system
   H2O [cytosol] + ATP [cytosol] + methanesulfonate [extracellular space] → ADP [cytosol] + Phosphate [cytosol] + H+ [cytosol] + methanesulfonate [cytosol]
   Genes: RTCIAT899_RS10205 and RTCIAT899_RS10210 and RTCIAT899_RS10220

28. ATP phosphohydrolase (polar-amino-acid-importing), EC 3.6.3.21, 7.4.2.1
   H2O [cytosol] + ATP [cytosol] + L-Glutamine [extracellular space] → ADP [cytosol] + Phosphate [cytosol] + L-Glutamine [cytosol] + H+ [cytosol]
   Genes: RTCIAT899_RS26625 and RTCIAT899_RS29760

29. nonpolar-amino-acid-transporting ATPase, EC 3.6.3.22
   H2O [cytosol] + ATP [cytosol] + L-Valine [extracellular space] → ADP [cytosol] + Phosphate [cytosol] + H+ [cytosol] + L-Valine [cytosol]
   Genes: (RTCIAT899_RS25130 and RTCIAT899_RS29315 and RTCIAT899_RS03095 and RTCIAT899_RS13735 and RTCIAT899_RS28570 and RTCIAT899_RS19850) or (RTCIAT899_RS19840 and RTCIAT899_RS29325 and RTCIAT899_RS25120 and RTCIAT899_RS03105 and RTCIAT899_RS13745) or (RTCIAT899_RS13740 and RTCIAT899_RS03090 and RTCIAT899_RS29320 and RTCIAT899_RS25135 and RTCIAT899_RS19830 and RTCIAT899_RS28550) or (RTCIAT899_RS28555 and RTCIAT899_RS29330 and RTCIAT899_RS06220 and RTCIAT899_RS25125 and RTCIAT899_RS19835 and RTCIAT899_RS13750 and RTCIAT899_RS03100)

30. thiamine transport via ABC system, EC 7.6.2.p
   H2O [cytosol] + ATP [cytosol] + Thiamin [extracellular space] → ADP [cytosol] + Phosphate [cytosol] + H+ [cytosol] + Thiamin [cytosol]
   Genes: RTCIAT899_RS11435 and RTCIAT899_RS17835 and RTCIAT899_RS17830 and RTCIAT899_RS17825

31. D-Glucose-ABC transport, EC 7.5.2.-
   H2O [cytosol] + ATP [cytosol] + D-Glucose [extracellular space] → ADP [cytosol] + Phosphate [cytosol] + D-Glucose [cytosol] + H+ [cytosol]
   Genes: RTCIAT899_RS23940 and RTCIAT899_RS26830 and RTCIAT899_RS26835 and RTCIAT899_RS13485 and RTCIAT899_RS17570